Glycerophospholipid metabolism in Corynebacterium ihumii GD7
Subsystem of EMBL GEMs Corynebacterium ihumii GD7, a genome-scale metabolic model of Corynebacterium ihumii GD7. It holds 46 reactions and 9 genes.
The model file names no subsystems; reactions are grouped by the subsystem or pathway that their identifiers have in BiGG, VMH, KEGG or MetaCyc, so a group may be only a fragment of its pathway.

reaction | equation | compartment | EC | gene rule | PMID
2-acyl-glycerophospho-ethanolamine acyltransferase (n-C12:0) | 2-Acyl-sn-glycero-3-phosphoethanolamine (n-C12:0) + ATP + Dodecanoate (n-C12:0) => AMP + Phosphatidylethanolamine (didodecanoyl, n-C12:0) + Diphosphate | cytosol | - | - | -
2-acyl-glycerophospho-ethanolamine acyltransferase (n-C14:0) | 2-Acyl-sn-glycero-3-phosphoethanolamine (n-C14:0) + ATP + Tetradecanoate (n-C14:0) => AMP + Phosphatidylethanolamine (ditetradecanoyl, n-C14:0) + Diphosphate | cytosol | - | - | -
2-acyl-glycerophospho-ethanolamine acyltransferase (n-C14:1) | 2-Acyl-sn-glycero-3-phosphoethanolamine (n-C14:1) + ATP + Tetradecenoate (n-C14:1) => AMP + Phosphatidylethanolamine (ditetradec-7-enoyl, n-C14:1) + Diphosphate | cytosol | - | - | -
2-acyl-glycerophospho-ethanolamine acyltransferase (n-C16:1) | 2-Acyl-sn-glycero-3-phosphoethanolamine (n-C16:1) + ATP + Hexadecenoate (n-C16:1) => AMP + Phosphatidylethanolamine (dihexadec-9enoyl, n-C16:1) + Diphosphate | cytosol | - | - | -
2-acyl-glycerophospho-ethanolamine acyltransferase (n-C18:0) | 2-Acyl-sn-glycero-3-phosphoethanolamine (n-C18:0) + ATP + Octadecanoate (n-C18:0) => AMP + Phosphatidylethanolamine (dioctadecanoyl, n-C18:0) + Diphosphate | cytosol | 2.3.1.40 | - | -
2-acyl-glycerophospho-ethanolamine acyltransferase (n-C18:1) | 2-Acyl-sn-glycero-3-phosphoethanolamine (n-C18:1) + ATP + Octadecenoate (n-C18:1) => AMP + Phosphatidylethanolamine (dioctadec-11-enoyl, n-C18:1) + Diphosphate | cytosol | - | - | -
2-acyl-glycerophospho-glycerol acyltransferase (n-C12:0) | 2-Acyl-sn-glycero-3-phosphoglycerol (n-C12:0) + ATP + Dodecanoate (n-C12:0) => AMP + Phosphatidylglycerol (didodecanoyl, n-C12:0) + Diphosphate | cytosol | - | - | -
2-acyl-glycerophospho-glycerol acyltransferase (n-C14:0) | 2-Acyl-sn-glycero-3-phosphoglycerol (n-C14:0) + ATP + Tetradecanoate (n-C14:0) => AMP + Phosphatidylglycerol (ditetradecanoyl, n-C14:0) + Diphosphate | cytosol | - | - | -
2-acyl-glycerophospho-glycerol acyltransferase (n-C14:1) | 2-Acyl-sn-glycero-3-phosphoglycerol (n-C14:1) + ATP + Tetradecenoate (n-C14:1) => AMP + Phosphatidylglycerol (ditetradec-7-enoyl, n-C14:1) + Diphosphate | cytosol | - | - | -
2-acyl-glycerophospho-glycerol acyltransferase (n-C16:1) | 2-Acyl-sn-glycero-3-phosphoglycerol (n-C16:1) + ATP + Hexadecenoate (n-C16:1) => AMP + Phosphatidylglycerol (dihexadec-9-enoyl, n-C16:1) + Diphosphate | cytosol | - | - | -
2-acyl-glycerophospho-glycerol acyltransferase (n-C18:0) | 2-Acyl-sn-glycero-3-phosphoglycerol (n-C18:0) + ATP + Octadecanoate (n-C18:0) => AMP + Phosphatidylglycerol (dioctadecanoyl, n-C18:0) + Diphosphate | cytosol | - | - | -
2-acyl-glycerophospho-glycerol acyltransferase (n-C18:1) | 2-Acyl-sn-glycero-3-phosphoglycerol (n-C18:1) + ATP + Octadecenoate (n-C18:1) => AMP + Phosphatidylglycerol (dioctadec-11-enoyl, n-C18:1) + Diphosphate | cytosol | - | - | -
Diacylglycerol kinase (n-C16:0) | 1,2-Diacyl-sn-glycerol (dihexadecanoyl, n-C16:0) + ATP => ADP + H+ + 1,2-dihexadecanoyl-sn-glycerol 3-phosphate | cytosol | 2.7.1.107 | - | -
CDP-diacylglycerol synthetase (n-C16:0) | CTP + H+ + 1,2-dihexadecanoyl-sn-glycerol 3-phosphate => CDP-1,2-dihexadecanoylglycerol + Diphosphate | cytosol | 2.7.7.41 | WP_034998694.1 or WP_081634442.1 | -
CDPPT160 | CDP-1,2-dihexadecanoylglycerol + Myo-Inositol => CMP + H+ + Phosphatidyl 1D myo inositol | cytosol | - | WP_034998811.1 | -
Phosphatidylglycerol synthase (n-C16:0) | CDP-1,2-dihexadecanoylglycerol + Glycerol 3-phosphate => CMP + H+ + Phosphatidylglycerophosphate (dihexadecanoyl, n-C16:0) | cytosol | 2.7.8.5 | WP_081634444.1 | -
Glycerophosphodiester phosphodiesterase (Glycerophosphoethanolamine) | Sn-Glycero-3-phosphoethanolamine + H2O => Ethanolamine + Glycerol 3-phosphate + H+ | cytosol | 3.1.4.46 | WP_035000268.1 or WP_051106536.1 | -
Glycerol-3-phosphate acyltransferase (C16:0) | Glycerol 3-phosphate + Palmitoyl-ACP (n-C16:0ACP) => 1-hexadecanoyl-sn-glycerol 3-phosphate + Acyl carrier protein | cytosol | 2.3.1.15 | - | -
1-hexadecanoyl-sn-glycerol 3-phosphate O-acyltransferase (n-C16:0) | 1-hexadecanoyl-sn-glycerol 3-phosphate + Palmitoyl-ACP (n-C16:0ACP) => Acyl carrier protein + 1,2-dihexadecanoyl-sn-glycerol 3-phosphate | cytosol | 2.3.1.51 | WP_034998509.1 | -
Glycerol-3-phosphate dehydrogenase (NAD) | Glycerol 3-phosphate + NAD+ <=> Dihydroxyacetone phosphate + H+ + NADH | cytosol | 1.1.1.94 | WP_034999887.1 | -
Lysophospholipase L2 (2-acylglycerophosphotidate, n-C16:0) | 2-hexadecanoyl-sn-glycerol 3-phosphate + H2O => Glycerol 3-phosphate + 2 H+ + Hexadecanoate (n-C16:0) | cytosol | 3.1.1.5 | - | -
2-acyl-glycerophospho-ethanolamine acyltransferase (n-C16:0) | 2-Acyl-sn-glycero-3-phosphoethanolamine (n-C16:0) + ATP + Hexadecanoate (n-C16:0) => AMP + Phosphatidylethanolamine (dihexadecanoyl, n-C16:0) + Diphosphate | cytosol | 2.3.1.40 | - | -
2-acyl-glycerophospho-glycerol acyltransferase (n-C16:0) | 2-Acyl-sn-glycero-3-phosphoglycerol (n-C16:0) + ATP + Hexadecanoate (n-C16:0) => AMP + Phosphatidylglycerol (dihexadecanoyl, n-C16:0) + Diphosphate | cytosol | - | - | -
Phosphatidylglycerol phosphate phosphatase (periplasm, n-C16:0) | H2O + Phosphatidylglycerophosphate (dihexadecanoyl, n-C16:0) => Phosphatidylglycerol (dihexadecanoyl, n-C16:0) + Phosphate | periplasm | 3.1.3.27 | - | -
Cardiolipin synthase (periplasmic, n-C16:0) | 2 Phosphatidylglycerol (dihexadecanoyl, n-C16:0) <=> Cardiolipin (tetrahexadecanoyl, n-C16:0) + Glycerol | periplasm | - | WP_035000130.1 | -
Cardiolipin hydrolase (periplasm, n-C16:0) | Cardiolipin (tetrahexadecanoyl, n-C16:0) + H2O => H+ + 1,2-dihexadecanoyl-sn-glycerol 3-phosphate + Phosphatidylglycerol (dihexadecanoyl, n-C16:0) | periplasm | - | - | -
Phosphatidate phosphatase (periplasmic, n-C16:0) | H2O + 1,2-dihexadecanoyl-sn-glycerol 3-phosphate => 1,2-Diacyl-sn-glycerol (dihexadecanoyl, n-C16:0) + Phosphate | periplasm | 3.1.3.4 | - | -
Phospholipase A1 (phosphatidate, n-C16:0) (periplasm) | H2O + 1,2-dihexadecanoyl-sn-glycerol 3-phosphate => 2-hexadecanoyl-sn-glycerol 3-phosphate + Hexadecanoate (n-C16:0) | periplasm | 3.1.1.32 | - | -
Phospholipase A1 (phosphatidylglycerol, n-C16:0) (periplasm) | H2O + Phosphatidylglycerol (dihexadecanoyl, n-C16:0) => 2-Acyl-sn-glycero-3-phosphoglycerol (n-C16:0) + H+ + Hexadecanoate (n-C16:0) | periplasm | - | - | -
Phospholipase A1 (phosphatidylethanolamine, n-C12:0) (periplasm) | H2O + Phosphatidylethanolamine (didodecanoyl, n-C12:0) => 2-Acyl-sn-glycero-3-phosphoethanolamine (n-C12:0) + Dodecanoate (n-C12:0) + H+ | periplasm | - | - | -
Phospholipase A1 (phosphatidylethanolamine, n-C14:0) (periplasm) | H2O + Phosphatidylethanolamine (ditetradecanoyl, n-C14:0) => 2-Acyl-sn-glycero-3-phosphoethanolamine (n-C14:0) + H+ + Tetradecanoate (n-C14:0) | periplasm | - | - | -
Phospholipase A1 (phosphatidylethanolamine, n-C14:1) (periplasm) | H2O + Phosphatidylethanolamine (ditetradec-7-enoyl, n-C14:1) => 2-Acyl-sn-glycero-3-phosphoethanolamine (n-C14:1) + H+ + Tetradecenoate (n-C14:1) | periplasm | - | - | -
Phospholipase A1 (phosphatidylethanolamine, n-C16:0) (periplasm) | H2O + Phosphatidylethanolamine (dihexadecanoyl, n-C16:0) => 2-Acyl-sn-glycero-3-phosphoethanolamine (n-C16:0) + H+ + Hexadecanoate (n-C16:0) | periplasm | 3.1.1.32 | - | -
Phospholipase A1 (phosphatidylethanolamine, n-C16:1) (periplasm) | H2O + Phosphatidylethanolamine (dihexadec-9enoyl, n-C16:1) => 2-Acyl-sn-glycero-3-phosphoethanolamine (n-C16:1) + H+ + Hexadecenoate (n-C16:1) | periplasm | - | - | -
Phospholipase A1 (phosphatidylethanolamine, n-C18:0) (periplasm) | H2O + Phosphatidylethanolamine (dioctadecanoyl, n-C18:0) => 2-Acyl-sn-glycero-3-phosphoethanolamine (n-C18:0) + H+ + Octadecanoate (n-C18:0) | periplasm | 3.1.1.32 | - | -
Phospholipase A1 (phosphatidylethanolamine, n-C18:1) (periplasm) | H2O + Phosphatidylethanolamine (dioctadec-11-enoyl, n-C18:1) => 2-Acyl-sn-glycero-3-phosphoethanolamine (n-C18:1) + H+ + Octadecenoate (n-C18:1) | periplasm | - | - | -
Phospholipase A1 (phosphatidylglycerol, n-C12:0) (periplasm) | H2O + Phosphatidylglycerol (didodecanoyl, n-C12:0) => 2-Acyl-sn-glycero-3-phosphoglycerol (n-C12:0) + Dodecanoate (n-C12:0) + H+ | periplasm | - | - | -
Phospholipase A1 (phosphatidylglycerol, n-C14:0) (periplasm) | H2O + Phosphatidylglycerol (ditetradecanoyl, n-C14:0) => 2-Acyl-sn-glycero-3-phosphoglycerol (n-C14:0) + H+ + Tetradecanoate (n-C14:0) | periplasm | - | - | -
Phospholipase A1 (phosphatidylglycerol, n-C14:1) (periplasm) | H2O + Phosphatidylglycerol (ditetradec-7-enoyl, n-C14:1) => 2-Acyl-sn-glycero-3-phosphoglycerol (n-C14:1) + H+ + Tetradecenoate (n-C14:1) | periplasm | - | - | -
Phospholipase A1 (phosphatidylglycerol, n-C16:1) (periplasm) | H2O + Phosphatidylglycerol (dihexadec-9-enoyl, n-C16:1) => 2-Acyl-sn-glycero-3-phosphoglycerol (n-C16:1) + H+ + Hexadecenoate (n-C16:1) | periplasm | - | - | -
Phospholipase A1 (phosphatidylglycerol, n-C18:0) (periplasm) | H2O + Phosphatidylglycerol (dioctadecanoyl, n-C18:0) => 2-Acyl-sn-glycero-3-phosphoglycerol (n-C18:0) + H+ + Octadecanoate (n-C18:0) | periplasm | - | - | -
Phospholipase A1 (phosphatidylglycerol, n-C18:1) (periplasm) | H2O + Phosphatidylglycerol (dioctadec-11-enoyl, n-C18:1) => 2-Acyl-sn-glycero-3-phosphoglycerol (n-C18:1) + H+ + Octadecenoate (n-C18:1) | periplasm | - | - | -
CDP-Diacylglycerol pyrophostatase (C16:0, C19:0) | H2O + Cdp diacylglycerol (C16:0, C19:0) => CMP + 2 H+ + 1,2-sn-glycerol 3-phosphate | cytosol | - | - | -
CDP-diacylglycerol synthetase (C16:0, C19:0) | CTP + H+ + 1,2-sn-glycerol 3-phosphate => Diphosphate + Cdp diacylglycerol (C16:0, C19:0) | cytosol | - | WP_081634442.1 | -
CDAPPA190 | H2O + Cdp diacylglycerol (C19:0, C19:0) => CMP + 2 H+ + 1,2-sn-glycerol 3-phosphate | cytosol | - | - | -
DASYN190190 | CTP + H+ + 1,2-sn-glycerol 3-phosphate => Diphosphate + Cdp diacylglycerol (C19:0, C19:0) | cytosol | - | WP_081634442.1 | -